Selenocompound metabolism - Pseudomonas syringae pv. tagetis
KEGG pathway psyi00450
Organism: Pseudomonas syringae pv. tagetis (Prokaryotes > Bacteria > other Gammaproteobacteria > Pseudomonas)
The steps and any description are KEGG's general ones. This genome's genes are matched to them by orthology.
Class: Metabolism > Metabolism of other amino acids

Reactions:
* Hydrogen selenide => Selenophosphoric acid. ATP + Hydrogen selenide + H2O <=> AMP + Selenophosphoric acid + Orthophosphate (R03595, EC 2.7.9.3). Catalysed by selenide, water dikinase: selD (MME58_03155).
* Selenate => Adenylyl selenate. ATP + Selenate <=> Diphosphate + Adenylyl selenate (R04929, EC 2.7.7.4). Catalysed by bifunctional enzyme CysN/CysC: cysN (MME58_21090); sulfate adenylyltransferase subunit 2: cysD (MME58_21095).
* L-Selenocystathionine => Selenohomocysteine. L-Selenocystathionine + H2O <=> Selenohomocysteine + Ammonia + Pyruvate (R04941, EC 4.4.1.13). Catalysed by cysteine-S-conjugate beta-lyase: metC (MME58_02675).
* Selenohomocysteine => L-Selenomethionine. Selenohomocysteine + 5-Methyltetrahydropteroyltri-L-glutamate <=> L-Selenomethionine + Tetrahydropteroyltri-L-glutamate (R09365, EC 2.1.1.13, 2.1.1.14). Catalysed by 5-methyltetrahydrofolate--homocysteine methyltransferase: metH (MME58_13020); 5-methyltetrahydropteroyltriglutamate--homocysteine methyltransferase: metE (MME58_20055).
* L-Selenomethionine => Selenomethionyl-tRNA(Met). ATP + L-Selenomethionine + tRNA(Met) <=> AMP + Diphosphate + Selenomethionyl-tRNA(Met) (R04773, EC 6.1.1.10). Catalysed by methionyl-tRNA synthetase: MME58_14360, metG (MME58_19905), MME58_00150.
